Fatty acid synthesis in Morganella morganii subsp. morganii KT
Subsystem of AGORA 1.03 Morganella morganii subsp. morganii KT, a genome-scale metabolic model of Morganella morganii subsp. morganii KT. It holds 140 reactions and 11 genes.

reaction | equation | compartment | EC | gene rule | PMID
3-hydroxyacyl-[acyl-carrier-protein] dehydratase (n-C12:1) | (R)-3-hydroxy-cis-dodec-5-enoyl-[acyl-carrier protein] → H2O + trans-3-cis-5-dodecenoyl-[acyl-carrier protein] | cytosol | 4.2.1.61 | - | -
enoyl-[acyl-carrier-protein] reductase (NADH) (n-C12:1) | H+ + NADH + trans-3-cis-5-dodecenoyl-[acyl-carrier protein] → cis-dodec-5-enoyl-[acyl-carrier protein] (n-C12:1) + NAD+ | cytosol | 1.3.1.9 | - | -
3-oxoacyl-[acyl-carrier-protein] synthase (n-C14:1) | cis-dodec-5-enoyl-[acyl-carrier protein] (n-C12:1) + H+ + Malonyl-[acyl-carrier protein] → 3-oxo-cis-myristol-7-eoyl-[acyl-carrier protein] + acyl carrier protein + CO2 | cytosol | 2.3.1.41 | - | -
acyl-[acyl-carrier-protein] synthetase  (n-C12:0) | acyl carrier protein + ATP + laurate → AMP + Dodecanoyl-ACP (n-C12:0ACP) + Diphosphate | cytosol | 6.2.1. | - | -
3-oxoacyl-[acyl-carrier-protein] synthase (n-C14:0) | Dodecanoyl-ACP (n-C12:0ACP) + H+ + Malonyl-[acyl-carrier protein] → 3-Oxotetradecanoyl-[acyl-carrier protein] + acyl carrier protein + CO2 | cytosol | 2.3.1.86 | (g.24411.CDS.2234 and g.24411.CDS.2581) or g.24411.CDS.297 | -
3-oxoacyl-[acyl-carrier-protein] reductase (n-C14:0) | 3-Oxotetradecanoyl-[acyl-carrier protein] + H+ + NADPH ⇌ (R)-3-Hydroxytetradecanoyl-[acyl-carrier protein] + NADP+ | cytosol | 1.1.1.100, 2.3.1.-, 2.3.1.85 | g.24411.CDS.2315 or g.24411.CDS.3616 | -
3-hydroxyacyl-[acyl-carrier-protein] dehydratase (n-C14:0) | (R)-3-Hydroxytetradecanoyl-[acyl-carrier protein] → H2O + trans-Tetradec-2-enoyl-[acyl-carrier protein] | cytosol | 2.3.1.-, 2.3.1.85, 2.3.1.86 | g.24411.CDS.664 | -
enoyl-[acyl-carrier-protein] reductase (NADH) (n-C14:0) | H+ + NADH + trans-Tetradec-2-enoyl-[acyl-carrier protein] → Myristoyl-ACP (n-C14:0ACP) + NAD+ | cytosol | 2.3.1.- | g.24411.CDS.781 | -
3-oxoacyl-[acyl-carrier-protein] synthase (n-C16:0) | H+ + Malonyl-[acyl-carrier protein] + Myristoyl-ACP (n-C14:0ACP) → 3-Oxohexadecanoyl-[acyl-carrier protein] + acyl carrier protein + CO2 | cytosol | 2.3.1.86 | (g.24411.CDS.2234 and g.24411.CDS.2581) or g.24411.CDS.297 | -
3-oxoacyl-[acyl-carrier-protein] reductase (n-C16:0) | 3-Oxohexadecanoyl-[acyl-carrier protein] + H+ + NADPH ⇌ R-3-hydroxypalmitoyl-[acyl-carrier protein] + NADP+ | cytosol | 1.1.1.100, 2.3.1.-, 2.3.1.85 | g.24411.CDS.2315 or g.24411.CDS.3616 | -
3-hydroxyacyl-[acyl-carrier-protein] dehydratase (n-C16:0) | R-3-hydroxypalmitoyl-[acyl-carrier protein] → H2O + trans-Hexadec-2-enoyl-[acyl-carrier protein] | cytosol | 2.3.1.-, 2.3.1.85, 2.3.1.86 | g.24411.CDS.664 | -
enoyl-[acyl-carrier-protein] reductase (NADH) (n-C16:0) | H+ + NADH + trans-Hexadec-2-enoyl-[acyl-carrier protein] → NAD+ + Palmitoyl-ACP (n-C16:0ACP) | cytosol | 1.3.1.9 | g.24411.CDS.781 | -
3-oxoacyl-[acyl-carrier-protein] synthase (n-C18:0) | H+ + Malonyl-[acyl-carrier protein] + Palmitoyl-ACP (n-C16:0ACP) → 3-Oxooctadecanoyl-[acyl-carrier protein] + acyl carrier protein + CO2 | cytosol | 2.3.1.41 | g.24411.CDS.2581 and g.24411.CDS.2234 | -
3-oxoacyl-[acyl-carrier-protein] reductase (n-C18:0) | 3-Oxooctadecanoyl-[acyl-carrier protein] + H+ + NADPH ⇌ (R)-3-Hydroxyoctadecanoyl-[acyl-carrier protein] + NADP+ | cytosol | 1.1.1.100 | g.24411.CDS.3616 or g.24411.CDS.2315 | -
3-hydroxyacyl-[acyl-carrier-protein] dehydratase (n-C18:0) | (R)-3-Hydroxyoctadecanoyl-[acyl-carrier protein] → H2O + trans-octadec-2-enoyl-[acyl-carrier protein] | cytosol | 2.3.1.-, 4.2.1.-, 4.2.1.61 | - | -
enoyl-[acyl-carrier-protein] reductase (NADH) (n-C18:0) | H+ + NADH + trans-octadec-2-enoyl-[acyl-carrier protein] → NAD+ + Octadecanoyl-ACP (n-C18:0ACP) | cytosol | 1.3.1.9 | g.24411.CDS.781 | -
3-hydroxy-palmetoyl-ACP synthesis | 2 H+ + Malonyl-[acyl-carrier protein] + Myristoyl-ACP (n-C14:0ACP) + NADPH → R-3-hydroxypalmitoyl-[acyl-carrier protein] + acyl carrier protein + CO2 + NADP+ | cytosol | - | - | -
3-hydroxyacyl-[acyl-carrier-protein] dehydratase (n-C14:1) | (R)-3-hydroxy-cis-myristol-7-eoyl-[acyl-carrier protein] → H2O + trans-3-cis-7-myristoleoyl-[acyl-carrier protein] | cytosol | 4.2.1.61 | - | -
enoyl-[acyl-carrier-protein] reductase (NADH) (n-C14:1) | H+ + NADH + trans-3-cis-7-myristoleoyl-[acyl-carrier protein] → NAD+ + cis-tetradec-7-enoyl-[acyl-carrier protein] (n-C14:1) | cytosol | 1.3.1.9 | - | -
3-oxoacyl-[acyl-carrier-protein] synthase (n-C16:1) | H+ + Malonyl-[acyl-carrier protein] + cis-tetradec-7-enoyl-[acyl-carrier protein] (n-C14:1) → 3-oxo-cis-palm-9-eoyl-[acyl-carrier protein] + acyl carrier protein + CO2 | cytosol | 2.3.1.41 | - | -
3-hydroxyacyl-[acyl-carrier-protein] dehydratase (n-C16:1) | (R)-3-hydroxy-cis-palm-9-eoyl-[acyl-carrier protein] → H2O + trans-3-cis-9-palmitoleoyl-[acyl-carrier protein] | cytosol | 4.2.1.61 | - | -
enoyl-[acyl-carrier-protein] reductase (NADH) (n-C16:1) | H+ + NADH + trans-3-cis-9-palmitoleoyl-[acyl-carrier protein] → cis-hexadec-9-enoyl-[acyl-carrier protein] (n-C16:1) + NAD+ | cytosol | 1.3.1.9 | - | -
3-oxoacyl-[acyl-carrier-protein] synthase (n-C18:1) | H+ + cis-hexadec-9-enoyl-[acyl-carrier protein] (n-C16:1) + Malonyl-[acyl-carrier protein] → 3-oxo-cis-vacc-11-enoyl-[acyl-carrier protein] + acyl carrier protein + CO2 | cytosol | 2.3.1.179 | - | -
3-hydroxyacyl-[acyl-carrier-protein] dehydratase (n-C18:1) | (R)-3-hydroxy-cis-vacc-11-enoyl-[acyl-carrier protein] → H2O + trans-3-cis-11-vacceoyl-[acyl-carrier protein] | cytosol | 4.2.1.61 | - | -
enoyl-[acyl-carrier-protein] reductase (NADH) (n-C18:1) | H+ + NADH + trans-3-cis-11-vacceoyl-[acyl-carrier protein] → NAD+ + cis-octadec-11-enoyl-[acyl-carrier protein] (n-C18:1) | cytosol | 1.3.1.9 | - | -
3-oxoacyl-[acyl-carrier-protein] synthase (n-C12:1) | cis-dec-3-enoyl-[acyl-carrier protein] (n-C10:1) + H+ + Malonyl-[acyl-carrier protein] → 3-oxo-cis-dodec-5-enoyl-[acyl-carrier protein] + acyl carrier protein + CO2 | cytosol | 2.3.1.41 | - | -
2-methylpropionyl-ACPmalonyl-[acyl-carrier-protein] C-acyltransferase (decarboxylating) | 2-methylpropionyl-ACP,isobutyryl-ACP + H+ + Malonyl-[acyl-carrier protein] → 4-methyl-3-oxo-pentanoyl-ACP + acyl carrier protein + CO2 | cytosol | - | g.24411.CDS.2581 and g.24411.CDS.2234 | -
4-methyl-3-oxo-pentanoyl-ACPNADP+ oxidoreductase | 4-methyl-3-oxo-pentanoyl-ACP + H+ + NADPH ⇌ 4-methyl-3-hydroxy-pentanoyl-ACP + NADP+ | cytosol | - | g.24411.CDS.2315 or g.24411.CDS.3616 | -
3-methylbutanoyl-ACPmalonyl-[acyl-carrier-protein] C-acyltransferase (decarboxylating) | 3-methylbutanoyl-ACP,isovaleryl-ACP + H+ + Malonyl-[acyl-carrier protein] → 5-methyl-3-oxo-hexanoyl-ACP + acyl carrier protein + CO2 | cytosol | - | g.24411.CDS.2234 and g.24411.CDS.2581 | -
5-methyl-3-oxo-hexanoyl-ACPNADP+ oxidoreductase | 5-methyl-3-oxo-hexanoyl-ACP + H+ + NADPH ⇌ 5-methyl-3-hydroxy-hexanoyl-ACP + NADP+ | cytosol | - | g.24411.CDS.3616 or g.24411.CDS.2315 | -
5-methyl-3-hydroxy-hexanoyl-ACP hydro-lyase | 5-methyl-3-hydroxy-hexanoyl-ACP → 5-methyl-trans-hex-2-enoyl-ACP + H2O | cytosol | - | unknown gene | -
5-methyl-trans-hex-2-enoyl-ACPNAD+ oxidoreductase (A-specific) | 5-methyl-trans-hex-2-enoyl-ACP + H+ + NADH → 5-methyl-hexanoyl-ACP + NAD+ | cytosol | - | g.24411.CDS.781 | -
5-methyl-hexanoyl-ACPmalonyl-[acyl-carrier-protein] C-acyltransferase (decarboxylating) | 5-methyl-hexanoyl-ACP + H+ + Malonyl-[acyl-carrier protein] → 7-methyl-3-oxo-octanoyl-ACP + acyl carrier protein + CO2 | cytosol | - | g.24411.CDS.2581 and g.24411.CDS.2234 | -
7-methyl-3-oxo-octanoyl-ACPNADP+ oxidoreductase | 7-methyl-3-oxo-octanoyl-ACP + H+ + NADPH ⇌ 7-methyl-3-hydroxy-octanoyl-ACP + NADP+ | cytosol | - | g.24411.CDS.3616 or g.24411.CDS.2315 | -
7-methyl-3-hydroxy-octanoyl-ACP hydro-lyase | 7-methyl-3-hydroxy-octanoyl-ACP → 7-methyl-trans-oct-2-enoyl-ACP + H2O | cytosol | - | unknown gene | -
7-methyl-trans-oct-2-enoyl-ACPNAD+ oxidoreductase (A-specific) | 7-methyl-trans-oct-2-enoyl-ACP + H+ + NADH → 7-methyl-octanoyl-ACP + NAD+ | cytosol | - | g.24411.CDS.781 | -
7-methyl-octanoyl-ACPmalonyl-[acyl-carrier-protein] C-acyltransferase (decarboxylating) | 7-methyl-octanoyl-ACP + H+ + Malonyl-[acyl-carrier protein] → 9-methyl-3-oxo-decanoyl-ACP + acyl carrier protein + CO2 | cytosol | - | g.24411.CDS.2234 and g.24411.CDS.2581 | -
9-methyl-3-oxo-decanoyl-ACPNADP+ oxidoreductase | 9-methyl-3-oxo-decanoyl-ACP + H+ + NADPH ⇌ 9-methyl-3-hydroxy-decanoyl-ACP + NADP+ | cytosol | - | g.24411.CDS.2315 or g.24411.CDS.3616 | -
9-methyl-3-hydroxy-decanoyl-ACP hydro-lyase | 9-methyl-3-hydroxy-decanoyl-ACP → 9-methyl-trans-dec-2-enoyl-ACP + H2O | cytosol | - | unknown gene | -
9-methyl-trans-dec-2-enoyl-ACPNAD+ oxidoreductase (A-specific) | 9-methyl-trans-dec-2-enoyl-ACP + H+ + NADH → 9-methyl-decanoyl-ACP + NAD+ | cytosol | - | g.24411.CDS.781 | -
9-methyl-decanoyl-ACPmalonyl-[acyl-carrier-protein] C-acyltransferase (decarboxylating) | 9-methyl-decanoyl-ACP + H+ + Malonyl-[acyl-carrier protein] → 11-methyl-3-oxo-dodecanoyl-ACP + acyl carrier protein + CO2 | cytosol | - | g.24411.CDS.2234 and g.24411.CDS.2581 | -
11-methyl-3-oxo-dodecanoyl-ACPNADP+ oxidoreductase | 11-methyl-3-oxo-dodecanoyl-ACP + H+ + NADPH ⇌ 11-methyl-3-hydroxy-dodecanoyl-ACP + NADP+ | cytosol | - | g.24411.CDS.2315 or g.24411.CDS.3616 | -
11-methyl-3-hydroxy-dodecanoyl-ACP hydro-lyase | 11-methyl-3-hydroxy-dodecanoyl-ACP → 11-methyl-trans-dodec-2-enoyl-ACP + H2O | cytosol | - | unknown gene | -
11-methyl-trans-dodec-2-enoyl-ACPNAD+ oxidoreductase (A-specific) | 11-methyl-trans-dodec-2-enoyl-ACP + H+ + NADH → 11-methyl-dodecanoyl-ACP + NAD+ | cytosol | - | g.24411.CDS.781 | -
11-methyl-dodecanoyl-ACPmalonyl-[acyl-carrier-protein] C-acyltransferase (decarboxylating) | 11-methyl-dodecanoyl-ACP + H+ + Malonyl-[acyl-carrier protein] → 13-methyl-3-oxo-tetra-decanoyl-ACP + acyl carrier protein + CO2 | cytosol | - | g.24411.CDS.2234 and g.24411.CDS.2581 | -
13-methyl-3-oxo-tetra-decanoyl-ACPNADP+ oxidoreductase | 13-methyl-3-oxo-tetra-decanoyl-ACP + H+ + NADPH ⇌ 13-methyl-3-hydroxy-tetra-decanoyl-ACP + NADP+ | cytosol | - | g.24411.CDS.3616 or g.24411.CDS.2315 | -
13-methyl-3-hydroxy-tetra-decanoyl-ACP hydro-lyase | 13-methyl-3-hydroxy-tetra-decanoyl-ACP → 13-methyl-trans-tetra-dec-2-enoyl-ACP + H2O | cytosol | - | unknown gene | -
13-methyl-trans-tetra-dec-2-enoyl-ACPNAD+ oxidoreductase (A-specific) | 13-methyl-trans-tetra-dec-2-enoyl-ACP + H+ + NADH → 13-methyl-tetra-decanoyl-ACP + NAD+ | cytosol | - | g.24411.CDS.781 | -
13-methyl-tetra-decanoyl-ACPmalonyl-[acyl-carrier-protein] C-acyltransferase (decarboxylating) | 13-methyl-tetra-decanoyl-ACP + H+ + Malonyl-[acyl-carrier protein] → 15-methyl-3-oxo-hexa-decanoyl-ACP + acyl carrier protein + CO2 | cytosol | - | g.24411.CDS.2581 and g.24411.CDS.2234 | -
15-methyl-3-oxo-hexa-decanoyl-ACPNADP+ oxidoreductase | 15-methyl-3-oxo-hexa-decanoyl-ACP + H+ + NADPH ⇌ 15-methyl-3-hydroxy-hexa-decanoyl-ACP + NADP+ | cytosol | - | g.24411.CDS.3616 or g.24411.CDS.2315 | -
15-methyl-3-hydroxy-hexa-decanoyl-ACP hydro-lyase | 15-methyl-3-hydroxy-hexa-decanoyl-ACP → 15-methyl-trans-hexa-dec-2-enoyl-ACP + H2O | cytosol | - | unknown gene | -
15-methyl-trans-hexa-dec-2-enoyl-ACPNAD+ oxidoreductase (A-specific) | 15-methyl-trans-hexa-dec-2-enoyl-ACP + H+ + NADH → 15-methyl-hexa-decanoyl-ACP + NAD+ | cytosol | - | g.24411.CDS.781 | -
4-methyl-3-oxo-hexanoyl-ACPmalonyl-[acyl-carrier-protein] C-acyltransferase (decarboxylating) | 2-methylbutanoyl-ACP,2-methylbutyryl-ACP + H+ + Malonyl-[acyl-carrier protein] → 4-methyl-3-oxo-hexanoyl-ACP + acyl carrier protein + CO2 | cytosol | - | g.24411.CDS.2234 and g.24411.CDS.2581 | -
4-methyl-3-oxo-hexanoyl-ACPNADP+ oxidoreductase | 4-methyl-3-oxo-hexanoyl-ACP + H+ + NADPH ⇌ 4-methyl-3-hydroxy-hexanoyl-ACP + NADP+ | cytosol | - | g.24411.CDS.2315 or g.24411.CDS.3616 | -
4-methyl-3-hydroxy-hexanoyl-ACP hydro-lyase | 4-methyl-3-hydroxy-hexanoyl-ACP → 4-methyl-trans-hex-2-enoyl-ACP + H2O | cytosol | - | unknown gene | -
4-methyl-trans-hex-2-enoyl-ACPNAD+ oxidoreductase (A-specific) | 4-methyl-trans-hex-2-enoyl-ACP + H+ + NADH → 4-methyl-hexanoyl-ACP + NAD+ | cytosol | - | g.24411.CDS.781 | -
4-methyl-hexanoyl-ACPmalonyl-[acyl-carrier-protein] C-acyltransferase (decarboxylating) | 4-methyl-hexanoyl-ACP + H+ + Malonyl-[acyl-carrier protein] → 6-methyl-3-oxo-octanoyl-ACP + acyl carrier protein + CO2 | cytosol | - | g.24411.CDS.2234 and g.24411.CDS.2581 | -
6-methyl-3-oxo-octanoyl-ACPNADP+ oxidoreductase | 6-methyl-3-oxo-octanoyl-ACP + H+ + NADPH ⇌ 6-methyl-3-hydroxy-octanoyl-ACP + NADP+ | cytosol | - | g.24411.CDS.2315 or g.24411.CDS.3616 | -
6-methyl-3-hydroxy-octanoyl-ACP hydro-lyase | 6-methyl-3-hydroxy-octanoyl-ACP → 6-methyl-trans-oct-2-enoyl-ACP + H2O | cytosol | - | unknown gene | -
6-methyl-trans-oct-2-enoyl-ACPNAD+ oxidoreductase (A-specific) | 6-methyl-trans-oct-2-enoyl-ACP + H+ + NADH → 6-methyl-octanoyl-ACP + NAD+ | cytosol | - | g.24411.CDS.781 | -
6-methyl-octanoyl-ACPmalonyl-[acyl-carrier-protein] C-acyltransferase (decarboxylating) | 6-methyl-octanoyl-ACP + H+ + Malonyl-[acyl-carrier protein] → 8-methyl-3-oxo-decanoyl-ACP + acyl carrier protein + CO2 | cytosol | - | g.24411.CDS.2581 and g.24411.CDS.2234 | -
8-methyl-3-oxo-decanoyl-ACPNADP+ oxidoreductase | 8-methyl-3-oxo-decanoyl-ACP + H+ + NADPH ⇌ 8-methyl-3-hydroxy-decanoyl-ACP + NADP+ | cytosol | - | g.24411.CDS.2315 or g.24411.CDS.3616 | -
8-methyl-3-hydroxy-decanoyl-ACP hydro-lyase | 8-methyl-3-hydroxy-decanoyl-ACP → 8-methyl-trans-dec-2-enoyl-ACP + H2O | cytosol | - | unknown gene | -
8-methyl-trans-dec-2-enoyl-ACPNAD+ oxidoreductase (A-specific) | 8-methyl-trans-dec-2-enoyl-ACP + H+ + NADH → 8-methyl-decanoyl-ACP + NAD+ | cytosol | - | g.24411.CDS.781 | -
8-methyl-decanoyl-ACPmalonyl-[acyl-carrier-protein] C-acyltransferase (decarboxylating) | 8-methyl-decanoyl-ACP + H+ + Malonyl-[acyl-carrier protein] → 10-methyl-3-oxo-dodecanoyl-ACP + acyl carrier protein + CO2 | cytosol | - | g.24411.CDS.2234 and g.24411.CDS.2581 | -
10-methyl-3-oxo-dodecanoyl-ACPNADP+ oxidoreductase | 10-methyl-3-oxo-dodecanoyl-ACP + H+ + NADPH ⇌ 10-methyl-3-hydroxy-dodecanoyl-ACP + NADP+ | cytosol | - | g.24411.CDS.2315 or g.24411.CDS.3616 | -
10-methyl-3-hydroxy-dodecanoyl-ACP hydro-lyase | 10-methyl-3-hydroxy-dodecanoyl-ACP → 10-methyl-trans-dodec-2-enoyl-ACP + H2O | cytosol | - | unknown gene | -
10-methyl-trans-dodec-2-enoyl-ACPNAD+ oxidoreductase (A-specific) | 10-methyl-trans-dodec-2-enoyl-ACP + H+ + NADH → 10-methyl-dodecanoyl-ACP + NAD+ | cytosol | - | g.24411.CDS.781 | -
10-methyl-dodecanoyl-ACPmalonyl-[acyl-carrier-protein] C-acyltransferase (decarboxylating) | 10-methyl-dodecanoyl-ACP + H+ + Malonyl-[acyl-carrier protein] → 12-methyl-3-oxo-tetra-decanoyl-ACP + acyl carrier protein + CO2 | cytosol | - | g.24411.CDS.2581 and g.24411.CDS.2234 | -
12-methyl-3-oxo-tetra-decanoyl-ACPNADP+ oxidoreductase | 12-methyl-3-oxo-tetra-decanoyl-ACP + H+ + NADPH ⇌ 12-methyl-3-hydroxy-tetra-decanoyl-ACP + NADP+ | cytosol | - | g.24411.CDS.2315 or g.24411.CDS.3616 | -
12-methyl-3-hydroxy-tetra-decanoyl-ACP hydro-lyase | 12-methyl-3-hydroxy-tetra-decanoyl-ACP → 12-methyl-trans-tetra-dec-2-enoyl-ACP + H2O | cytosol | - | unknown gene | -
12-methyl-trans-tetra-dec-2-enoyl-ACPNAD+ oxidoreductase (A-specific) | 12-methyl-trans-tetra-dec-2-enoyl-ACP + H+ + NADH → 12-methyl-tetra-decanoyl-ACP + NAD+ | cytosol | - | g.24411.CDS.781 | -
12-methyl-tetra-decanoyl-ACPmalonyl-[acyl-carrier-protein] C-acyltransferase (decarboxylating) | 12-methyl-tetra-decanoyl-ACP + H+ + Malonyl-[acyl-carrier protein] → 14-methyl-3-oxo-hexa-decanoyl-ACP + acyl carrier protein + CO2 | cytosol | - | g.24411.CDS.2234 and g.24411.CDS.2581 | -
14-methyl-3-oxo-hexa-decanoyl-ACPNADP+ oxidoreductase | 14-methyl-3-oxo-hexa-decanoyl-ACP + H+ + NADPH ⇌ 14-methyl-3-hydroxy-hexa-decanoyl-ACP + NADP+ | cytosol | - | g.24411.CDS.3616 or g.24411.CDS.2315 | -
14-methyl-3-hydroxy-hexa-decanoyl-ACP hydro-lyase | 14-methyl-3-hydroxy-hexa-decanoyl-ACP → 14-methyl-trans-hexa-dec-2-enoyl-ACP + H2O | cytosol | - | unknown gene | -
14-methyl-trans-hexa-dec-2-enoyl-ACPNAD+ oxidoreductase (A-specific) | 14-methyl-trans-hexa-dec-2-enoyl-ACP + H+ + NADH → 14-methyl-hexa-decanoyl-ACP + NAD+ | cytosol | - | g.24411.CDS.781 | -
10-methyl-trans-undec-2-enoyl-ACPNAD+ oxidoreductase (A-specific) | 10-methyl-trans-undec-2-enoyl-ACP + H+ + NADH → 10-methyl-undecanoyl-ACP + NAD+ | cytosol | - | g.24411.CDS.781 | -
10-methyl-undecanoyl-ACPmalonyl-[acyl-carrier-protein] C-acyltransferase (decarboxylating) | 10-methyl-undecanoyl-ACP + H+ + Malonyl-[acyl-carrier protein] → 12-methyl-3-oxo-tridecanoyl-ACP + acyl carrier protein + CO2 | cytosol | - | g.24411.CDS.2581 and g.24411.CDS.2234 | -
12-methyl-3-oxo-tridecanoyl-ACPNADP+ oxidoreductase | 12-methyl-3-oxo-tridecanoyl-ACP + H+ + NADPH ⇌ 12-methyl-3-hydroxy-tridecanoyl-ACP + NADP+ | cytosol | - | g.24411.CDS.3616 or g.24411.CDS.2315 | -
12-methyl-trans-tridec-2-enoyl-ACPNAD+ oxidoreductase (A-specific) | 12-methyl-trans-tridec-2-enoyl-ACP + H+ + NADH → 12-methyl-tridecanoyl-ACP + NAD+ | cytosol | - | g.24411.CDS.781 | -
12-methyl-tridecanoyl-ACPmalonyl-[acyl-carrier-protein] C-acyltransferase (decarboxylating) | 12-methyl-tridecanoyl-ACP + H+ + Malonyl-[acyl-carrier protein] → 14-methyl-3-oxo-pentadecanoyl-ACP + acyl carrier protein + CO2 | cytosol | - | g.24411.CDS.2234 and g.24411.CDS.2581 | -
14-methyl-3-oxo-pentadecanoyl-ACPNADP+ oxidoreductase | 14-methyl-3-oxo-pentadecanoyl-ACP + H+ + NADPH ⇌ 14-methyl-3-hydroxy-pentadecanoyl-ACP + NADP+ | cytosol | - | g.24411.CDS.2315 or g.24411.CDS.3616 | -
14-methyl-trans-pentadec-2-enoyl-ACPNAD+ oxidoreductase (A-specific) | 14-methyl-trans-pentadec-2-enoyl-ACP + H+ + NADH → 14-methyl-pentadecanoyl-ACP + NAD+ | cytosol | - | g.24411.CDS.781 | -
4-methyl-trans-pent-2-enoyl-ACPNAD+ oxidoreductase (A-specific) | 4-methyl-trans-pent-2-enoyl-ACP + H+ + NADH → 4-methyl-pentanoyl-ACP + NAD+ | cytosol | - | g.24411.CDS.781 | -
4-methyl-pentanoyl-ACPmalonyl-[acyl-carrier-protein] C-acyltransferase (decarboxylating) | 4-methyl-pentanoyl-ACP + H+ + Malonyl-[acyl-carrier protein] → 6-methyl-3-oxo-heptanoyl-ACP + acyl carrier protein + CO2 | cytosol | - | g.24411.CDS.2234 and g.24411.CDS.2581 | -
6-methyl-3-oxo-heptanoyl-ACPNADP+ oxidoreductase | 6-methyl-3-oxo-heptanoyl-ACP + H+ + NADPH ⇌ 6-methyl-3-hydroxy-heptanoyl-ACP + NADP+ | cytosol | - | g.24411.CDS.3616 or g.24411.CDS.2315 | -
6-methyl-trans-hept-2-enoyl-ACPNAD+ oxidoreductase (A-specific) | 6-methyl-trans-hept-2-enoyl-ACP + H+ + NADH → 6-methyl-heptanoyl-ACP + NAD+ | cytosol | - | g.24411.CDS.781 | -
6-methyl-heptanoyl-ACPmalonyl-[acyl-carrier-protein] C-acyltransferase (decarboxylating) | 6-methyl-heptanoyl-ACP + H+ + Malonyl-[acyl-carrier protein] → 8-methyl-3-oxo-nonanoyl-ACP + acyl carrier protein + CO2 | cytosol | - | g.24411.CDS.2234 and g.24411.CDS.2581 | -
8-methyl-3-oxo-nonanoyl-ACPNADP+ oxidoreductase | 8-methyl-3-oxo-nonanoyl-ACP + H+ + NADPH ⇌ 8-methyl-3-hydroxy-nonanoyl-ACP + NADP+ | cytosol | - | g.24411.CDS.3616 or g.24411.CDS.2315 | -
8-methyl-trans-non-2-enoyl-ACPNAD+ oxidoreductase (A-specific) | 8-methyl-trans-non-2-enoyl-ACP + H+ + NADH → 8-methyl-nonanoyl-ACP + NAD+ | cytosol | - | g.24411.CDS.781 | -
8-methyl-nonanoyl-ACPmalonyl-[acyl-carrier-protein] C-acyltransferase (decarboxylating) | 8-methyl-nonanoyl-ACP + H+ + Malonyl-[acyl-carrier protein] → 10-methyl-3-oxo-undecanoyl-ACP + acyl carrier protein + CO2 | cytosol | - | g.24411.CDS.2234 and g.24411.CDS.2581 | -
10-methyl-3-oxo-undecanoyl-ACPNADP+ oxidoreductase | 10-methyl-3-oxo-undecanoyl-ACP + H+ + NADPH ⇌ 10-methyl-3-hydroxy-undecanoyl-ACP + NADP+ | cytosol | - | g.24411.CDS.2315 or g.24411.CDS.3616 | -
3-hydroxyacyl-CoA dehydratase (3-hydroxyisobutyryl-CoA) | 2-Methylprop-2-enoyl-CoA + H2O → (S)-3-Hydroxyisobutyryl-CoA | cytosol | 4.2.1.17 | g.24411.CDS.3335 or g.24411.CDS.751 | -
2-Methylprop-2-enoyl-CoA (2-Methylbut-2-enoyl-CoA) | 2-methylcrotonoyl-CoA(4-) + H2O ⇌ (2S,3S)-3-hydroxy-2-methylbutanoyl-CoA(4-) | cytosol | - | g.24411.CDS.751 or g.24411.CDS.3335 | -
3-hydroxyacyl-CoA dehydrogenase (2-Methylacetoacetyl-CoA) | (2S,3S)-3-hydroxy-2-methylbutanoyl-CoA(4-) + NAD+ ⇌ 2-methylacetoacetyl-CoA(4-) + H+ + NADH | cytosol | 1.1.1.178, 1.1.1.35 | (unknown gene and (g.24411.CDS.3335 or g.24411.CDS.751)) or (g.24411.CDS.751 or g.24411.CDS.3335) | -
fatty-acid--CoA ligase (tetradecanoate) | ATP + CoA + tetradecanoate (n-C14:0) ⇌ AMP + Diphosphate + Tetradecanoyl-CoA (n-C14:0CoA) | cytosol | - | g.24411.CDS.3160 or g.24411.CDS.2083 | -
fatty-acid--CoA ligase (hexadecanoate) | ATP + CoA + Hexadecanoate (n-C16:0) ⇌ AMP + Palmitoyl-CoA (n-C16:0CoA) + Diphosphate | cytosol | 6.2.1.3 | g.24411.CDS.2083 or g.24411.CDS.3160 | -
Fatty-Acid- Coenzyme A Ligase (Hexadecenoate) | ATP + CoA + Hexadecenoate (n-C16:1) ⇌ AMP + Hexadecenoyl-CoA (n-C16:1CoA) + Diphosphate | cytosol | - | g.24411.CDS.2083 or g.24411.CDS.3160 | -
fatty-acid--CoA ligase (octadecanoate) | ATP + CoA + octadecanoate (n-C18:0) ⇌ AMP + Diphosphate + Stearoyl-CoA (n-C18:0CoA) | cytosol | 6.2.1.3 | g.24411.CDS.2083 or g.24411.CDS.3160 | -
fatty-acid--CoA ligase (octadecenoate) | ATP + CoA + octadecenoate (n-C18:1) ⇌ AMP + Octadecenoyl-CoA (n-C18:1CoA) + Diphosphate | cytosol | - | g.24411.CDS.3160 or g.24411.CDS.2083 | -
fatty-acid--CoA ligase (ANTEISO15) | ATP + CoA + Fatty acid (Anteiso-C15:0) ⇌ fa4coa,Anteiso-C15:0 CoA Anteisopentadecanoyl-CoA + AMP + Diphosphate | cytosol | - | g.24411.CDS.2083 or g.24411.CDS.3160 | -
fatty-acid--CoA ligase (ANTEISO17) | ATP + CoA + Fatty acid (Anteiso-C17:0) ⇌ fa12coa,Anteiso-C17:0 CoA Anteisoheptadecanoyl-CoA + AMP + Diphosphate | cytosol | - | g.24411.CDS.3160 or g.24411.CDS.2083 | -
fatty-acid--CoA ligase (ISO14) | ATP + CoA + Fatty acid (Iso-C14:0) ⇌ AMP + fa1coa,Iso-C14:0 CoA Isotetradecanoyl-CoA + Diphosphate | cytosol | - | g.24411.CDS.3160 or g.24411.CDS.2083 | -
fatty-acid--CoA ligase (ISO15) | ATP + CoA + Fatty acid (Iso-C15:0) ⇌ AMP + fa3coa,Iso-C15:0 CoA Isopentadecanoyl-CoA + Diphosphate | cytosol | - | g.24411.CDS.3160 or g.24411.CDS.2083 | -
fatty-acid--CoA ligase (ISO16) | ATP + CoA + Fatty acid (iso-C16:0) ⇌ AMP + fa6coa,Iso-C16:0 CoA Isohexadecanoyl-CoA + Diphosphate | cytosol | - | g.24411.CDS.3160 or g.24411.CDS.2083 | -
fatty-acid--CoA ligase (ISO17) | ATP + CoA + Fatty acid (Iso-C17:0) ⇌ AMP + fa11coa, Iso-C17:0 CoA Isoheptadecanoyl-CoA + Diphosphate | cytosol | - | g.24411.CDS.2083 or g.24411.CDS.3160 | -
3-hydroxyacyl-CoA dehydrogenase (acetoacetyl-CoA) | Acetoacetyl-CoA + H+ + NADH ⇌ (S)-3-hydroxybutanoyl-CoA(4-) + NAD+ | cytosol | 1.1.1.35 | (unknown gene and (g.24411.CDS.751 or g.24411.CDS.3335)) or (g.24411.CDS.751 or g.24411.CDS.3335) | -
3-hydroxyacyl-CoA dehydratase (3-hydroxybutanoyl-CoA) | (S)-3-hydroxybutanoyl-CoA(4-) ⇌ crotonoyl-CoA(4-) + H2O | cytosol | 4.2.1.150, 4.2.1.17, 4.2.1.55 | g.24411.CDS.3335 or g.24411.CDS.751 | -
3-hydroxyacyl-CoA dehydrogenase (3-oxohexanoyl-CoA) | 3-Oxohexanoyl-CoA + H+ + NADH ⇌ (S)-3-Hydroxyhexanoyl-CoA + NAD+ | cytosol | 1.1.1.211, 1.1.1.35 | (unknown gene and (g.24411.CDS.751 or g.24411.CDS.3335)) or (g.24411.CDS.3335 or g.24411.CDS.751) | -
3-hydroxyacyl-CoA dehydrogenase (3-oxooctanoyl-CoA) | 3-Oxooctanoyl-CoA + H+ + NADH ⇌ (S)-3-Hydroxyoctanoyl-CoA + NAD+ | cytosol | 1.1.1.211, 1.1.1.35 | (unknown gene and (g.24411.CDS.3335 or g.24411.CDS.751)) or (g.24411.CDS.751 or g.24411.CDS.3335) | -
3-hydroxyacyl-CoA dehydratase (3-hydroxyoctanoyl-CoA) | (S)-3-Hydroxyoctanoyl-CoA ⇌ H2O + trans-Oct-2-enoyl-CoA | cytosol | 4.2.1.17, 4.2.1.74 | g.24411.CDS.3335 or g.24411.CDS.751 | -
3-hydroxyacyl-CoA dehydrogenase (3-oxodecanoyl-CoA) | 3-Oxodecanoyl-CoA + H+ + NADH ⇌ (S)-3-Hydroxydecanoyl-CoA + NAD+ | cytosol | 1.1.1.211, 1.1.1.35 | ((g.24411.CDS.751 or g.24411.CDS.3335) and unknown gene) or (g.24411.CDS.3335 or g.24411.CDS.751) | -
3-hydroxyacyl-CoA dehydratase (3-hydroxydecanoyl-CoA) | (S)-3-Hydroxydecanoyl-CoA ⇌ trans-Dec-2-enoyl-CoA + H2O | cytosol | 4.2.1.17, 4.2.1.74 | g.24411.CDS.3335 or g.24411.CDS.751 | -
3-hydroxyacyl-CoA dehydrogenase (3-oxododecanoyl-CoA) | 3-Oxododecanoyl-CoA + H+ + NADH ⇌ (S)-3-Hydroxydodecanoyl-CoA + NAD+ | cytosol | 1.1.1.211, 1.1.1.35 | ((g.24411.CDS.751 or g.24411.CDS.3335) and unknown gene) or (g.24411.CDS.751 or g.24411.CDS.3335) | -
3-hydroxyacyl-CoA dehydratase (3-hydroxydodecanoyl-CoA) | (S)-3-Hydroxydodecanoyl-CoA ⇌ trans-Dodec-2-enoyl-CoA + H2O | cytosol | 4.2.1.17, 4.2.1.74 | g.24411.CDS.751 or g.24411.CDS.3335 | -
3-hydroxyacyl-CoA dehydrogenase (3-oxotetradecanoyl-CoA) | 3-Oxotetradecanoyl-CoA + H+ + NADH ⇌ (S)-3-Hydroxytetradecanoyl-CoA + NAD+ | cytosol | 1.1.1.211, 1.1.1.35 | (unknown gene and (g.24411.CDS.751 or g.24411.CDS.3335)) or (g.24411.CDS.3335 or g.24411.CDS.751) | -
3-hydroxyacyl-CoA dehydratase (3-hydroxytetradecanoyl-CoA) | (S)-3-Hydroxytetradecanoyl-CoA ⇌ H2O + trans-Tetradec-2-enoyl-CoA | cytosol | 4.2.1.17, 4.2.1.74 | g.24411.CDS.3335 or g.24411.CDS.751 | -
3-hydroxyacyl-CoA dehydrogenase (3-oxohexadecanoyl-CoA) | 3-oxopalmitoyl-CoA(4-) + H+ + NADH ⇌ (S)-3-Hydroxyhexadecanoyl-CoA + NAD+ | cytosol | 1.1.1.211, 1.1.1.35 | ((g.24411.CDS.751 or g.24411.CDS.3335) and unknown gene) or (g.24411.CDS.751 or g.24411.CDS.3335) | -
3-hydroxyacyl-CoA dehydratase (3-hydroxyhexadecanoyl-CoA) | (S)-3-Hydroxyhexadecanoyl-CoA ⇌ H2O + trans-Hexadec-2-enoyl-CoA | cytosol | 4.2.1.17, 4.2.1.74 | g.24411.CDS.3335 or g.24411.CDS.751 | -
3-hydroxyadipyl-CoA dehydrogenase (NADH) | (3S)-3-Hydroxyadipyl-CoA + NAD+ → H+ + NADH + 3-Oxoadipyl-CoA | cytosol | 1.1.1.157, 1.1.1.35 | ((g.24411.CDS.751 or g.24411.CDS.3335) and unknown gene) or (g.24411.CDS.3335 or g.24411.CDS.751) | -
beta-ketoacyl-ACP synthase | Acetyl-ACP + H+ + Malonyl-[acyl-carrier protein] → acyl carrier protein + Acetoacetyl-ACP + CO2 | cytosol | 2.3.1.-, 2.3.1.179, 2.3.1.180 | (g.24411.CDS.2581 and g.24411.CDS.2234) or g.24411.CDS.297 | -
3-oxoacyl-[acyl-carrier-protein] reductase (n-C4:0) | Acetoacetyl-ACP + H+ + NADPH ⇌ (3R)-3-Hydroxyacyl-[acyl-carrier protein] + NADP+ | cytosol | 1.1.1.100 | g.24411.CDS.2315 or g.24411.CDS.3616 | -
3-hydroxyacyl-[acyl-carrier-protein] dehydratase (n-C4:0) | (3R)-3-Hydroxyacyl-[acyl-carrier protein] → But-2-enoyl-[acyl-carrier protein] + H2O | cytosol | 4.2.1.58 | g.24411.CDS.664 | -
enoyl-[acyl-carrier-protein] reductase (NADH) (n-C4:0) | But-2-enoyl-[acyl-carrier protein] + H+ + NADH → Butyryl-ACP (n-C4:0ACP) + NAD+ | cytosol | 2.3.1.- | g.24411.CDS.781 | -
3-oxoacyl-[acyl-carrier-protein] synthase (n-C6:0) | Butyryl-ACP (n-C4:0ACP) + H+ + Malonyl-[acyl-carrier protein] → 3-Oxohexanoyl-[acyl-carrier protein] + acyl carrier protein + CO2 | cytosol | 2.3.1.86 | (g.24411.CDS.2581 and g.24411.CDS.2234) or g.24411.CDS.297 | -
3-oxoacyl-[acyl-carrier-protein] reductase (n-C6:0) | 3-Oxohexanoyl-[acyl-carrier protein] + H+ + NADPH ⇌ (R)-3-Hydroxyhexanoyl-[acyl-carrier protein] + NADP+ | cytosol | 1.1.1.100, 2.3.1.-, 2.3.1.85 | g.24411.CDS.2315 or g.24411.CDS.3616 | -
3-hydroxyacyl-[acyl-carrier-protein] dehydratase (n-C6:0) | (R)-3-Hydroxyhexanoyl-[acyl-carrier protein] → H2O + trans-Hex-2-enoyl-[acyl-carrier protein] | cytosol | 2.3.1.-, 2.3.1.85, 2.3.1.86 | g.24411.CDS.664 | -
enoyl-[acyl-carrier-protein] reductase (NADH) (n-C6:0) | H+ + NADH + trans-Hex-2-enoyl-[acyl-carrier protein] → Hexanoyl-ACP (n-C6:0ACP) + NAD+ | cytosol | 2.3.1.- | g.24411.CDS.781 | -
3-oxoacyl-[acyl-carrier-protein] synthase (n-C8:0) | H+ + Hexanoyl-ACP (n-C6:0ACP) + Malonyl-[acyl-carrier protein] → 3-Oxooctanoyl-[acyl-carrier protein] + acyl carrier protein + CO2 | cytosol | 2.3.1.86 | (g.24411.CDS.2234 and g.24411.CDS.2581) or g.24411.CDS.297 | -
3-oxoacyl-[acyl-carrier-protein] reductase (n-C8:0) | 3-Oxooctanoyl-[acyl-carrier protein] + H+ + NADPH ⇌ (R)-3-Hydroxyoctanoyl-[acyl-carrier protein] + NADP+ | cytosol | 1.1.1.100, 2.3.1.-, 2.3.1.85 | g.24411.CDS.2315 or g.24411.CDS.3616 | -
3-hydroxyacyl-[acyl-carrier-protein] dehydratase (n-C8:0) | (R)-3-Hydroxyoctanoyl-[acyl-carrier protein] → H2O + trans-Oct-2-enoyl-[acyl-carrier protein] | cytosol | 2.3.1.-, 2.3.1.85, 2.3.1.86 | g.24411.CDS.664 | -
enoyl-[acyl-carrier-protein] reductase (NADH) (n-C8:0) | H+ + NADH + trans-Oct-2-enoyl-[acyl-carrier protein] → NAD+ + Octanoyl-ACP (n-C8:0ACP) | cytosol | 2.3.1.- | g.24411.CDS.781 | -
3-oxoacyl-[acyl-carrier-protein] synthase (n-C10:0) | H+ + Malonyl-[acyl-carrier protein] + Octanoyl-ACP (n-C8:0ACP) → 3-Oxodecanoyl-[acyl-carrier protein] + acyl carrier protein + CO2 | cytosol | 2.3.1.86 | (g.24411.CDS.2234 and g.24411.CDS.2581) or g.24411.CDS.297 | -
3-oxoacyl-[acyl-carrier-protein] reductase (n-C10:0) | 3-Oxodecanoyl-[acyl-carrier protein] + H+ + NADPH ⇌ (R)-3-Hydroxydecanoyl-[acyl-carrier protein] + NADP+ | cytosol | 1.1.1.100, 2.3.1.-, 2.3.1.85 | g.24411.CDS.2315 or g.24411.CDS.3616 | -
3-hydroxyacyl-[acyl-carrier-protein] dehydratase (n-C10:0) | (R)-3-Hydroxydecanoyl-[acyl-carrier protein] → H2O + trans-Dec-2-enoyl-[acyl-carrier protein] | cytosol | 2.3.1.-, 2.3.1.85, 2.3.1.86 | g.24411.CDS.664 or g.24411.CDS.664 | -
enoyl-[acyl-carrier-protein] reductase (NADH) (n-C10:0) | H+ + NADH + trans-Dec-2-enoyl-[acyl-carrier protein] → Decanoyl-ACP (n-C10:0ACP) + NAD+ | cytosol | 2.3.1.- | g.24411.CDS.781 | -
3-oxoacyl-[acyl-carrier-protein] synthase (n-C12:0) | Decanoyl-ACP (n-C10:0ACP) + H+ + Malonyl-[acyl-carrier protein] → 3-Oxododecanoyl-[acyl-carrier protein] + acyl carrier protein + CO2 | cytosol | 2.3.1.86 | (g.24411.CDS.2234 and g.24411.CDS.2581) or g.24411.CDS.297 | -
3-oxoacyl-[acyl-carrier-protein] reductase (n-C12:0) | 3-Oxododecanoyl-[acyl-carrier protein] + H+ + NADPH ⇌ (R)-3-Hydroxydodecanoyl-[acyl-carrier protein] + NADP+ | cytosol | 1.1.1.100, 2.3.1.-, 2.3.1.85 | g.24411.CDS.3616 or g.24411.CDS.2315 | -
3-hydroxyacyl-[acyl-carrier-protein] dehydratase (n-C12:0) | (R)-3-Hydroxydodecanoyl-[acyl-carrier protein] → H2O + trans-Dodec-2-enoyl-[acyl-carrier protein] | cytosol | 2.3.1.-, 2.3.1.85, 2.3.1.86 | g.24411.CDS.664 or g.24411.CDS.664 | -
enoyl-[acyl-carrier-protein] reductase (NADH) (n-C12:0) | H+ + NADH + trans-Dodec-2-enoyl-[acyl-carrier protein] → Dodecanoyl-ACP (n-C12:0ACP) + NAD+ | cytosol | 2.3.1.- | g.24411.CDS.781 | -

Genes: g.24411.CDS.664, g.24411.CDS.2315, g.24411.CDS.3616, g.24411.CDS.2234, g.24411.CDS.2581, g.24411.CDS.297, g.24411.CDS.781, g.24411.CDS.3335, g.24411.CDS.751, g.24411.CDS.3160, g.24411.CDS.2083